One subsystem of IFFL_catalytic_stage2 (tkn-tub/bioelectrodynamics), a genome-scale metabolic model of an organism or community that the file does not name: 3 reactions.
The model file names no subsystems; reactions are grouped by the subsystem or pathway that their identifiers have in BiGG, VMH, KEGG or MetaCyc, so a group may be only a fragment of its pathway.

reaction | equation | compartment | EC | gene rule | PMID
Heme Oxygenase 1 | 5 Proton + 3 Nicotinamide Adenine Dinucleotide Phosphate - Reduced + 3 Oxygen + Protoheme → Biliverdin + Carbon Monoxide + Iron (Fe2+) + 3 Water + 3 Nicotinamide Adenine Dinucleotide Phosphate | cytosol | 1.14.99.3 | - | -
NAD (P)H Biliverdin Reductase | Biliverdin + Proton + Nicotinamide Adenine Dinucleotide Phosphate - Reduced → Bilirubin + Nicotinamide Adenine Dinucleotide Phosphate | cytosol | 1.3.1.24 | - | -
UDP-Glucuronosyltransferase 1-10 Precursor, Cytosol | Bilirubin + Uridine-5'-Diphosphate-Glucuronate ⇌ Mono(Glucosyluronic Acid)Bilirubin + Uridine Diphosphate | cytosol | - | - | -

Subsystem: Heme Degradation